Pathway: Novobiocin biosynthesis - Methanobacterium sp. BRmetb2
KEGG pathway mett00401
Organism: Methanobacterium sp. BRmetb2 (Prokaryotes > Archaea > Methanobacteriota > Methanobacterium)
The steps and any description are KEGG's general ones. This genome's genes are matched to them by orthology.
Class: Metabolism > Biosynthesis of other secondary metabolites

Reactions:
L-Tyrosine <=> 3-(4-Hydroxyphenyl)pyruvate. L-Tyrosine + 2-Oxoglutarate <=> 3-(4-Hydroxyphenyl)pyruvate + L-Glutamate (R00734, EC 2.6.1.1, 2.6.1.9). Catalysed by aspartate aminotransferase: CIT01_08535; histidinol-phosphate aminotransferase: CIT01_06525.
Prephenate => 3-(4-Hydroxyphenyl)pyruvate. Prephenate + NAD+ <=> 3-(4-Hydroxyphenyl)pyruvate + CO2 + NADH + H+ (R01728, EC 1.3.1.12). Catalysed by prephenate dehydrogenase: CIT01_06875.
